# Folate transport and metabolism - Serratia plymuthica 4Rx13
KEGG pathway srl04981
Organism: Serratia plymuthica 4Rx13 (Prokaryotes > Bacteria > Enterobacteria > Serratia)
Projected from a reference pathway through KEGG orthologs, so not all of it need apply to this organism.
Class: Organismal Systems > Digestive system

Genes:
  ygfA (SOD_c38820): YgfA [K01934; EC 6.3.3.2]
  folA (SOD_c05860): dihydrofolate reductase FolA [K00287; EC 1.5.1.3]
  glyA (SOD_c35670): serine hydroxymethyltransferase GlyA [K00600; EC 2.1.2.1]
  thyA (SOD_c37870): thymidylate synthase ThyA [K00560; EC 2.1.1.45]
  mmuM (SOD_c33890): homocysteine S-methyltransferase MmuM [K00547; EC 2.1.1.10]
  metH (SOD_c42990): methionine synthase MetH [K00548; EC 2.1.1.13]
